Porphyrin metabolism - Janthinobacterium sp. LM6
KEGG pathway jal00860
Organism: Janthinobacterium sp. LM6 (Prokaryotes > Bacteria > Betaproteobacteria > Janthinobacterium)
The steps and any description are KEGG's general ones. This genome's genes are matched to them by orthology.
Class: Metabolism > Metabolism of cofactors and vitamins

[Heme biosynthesis, plants and bacteria, glutamate => heme (module M00121, complete in this genome)]
1) L-Glutamate => L-Glutamyl-tRNA(Glu). tRNA(Glu) + L-Glutamate + ATP <=> L-Glutamyl-tRNA(Glu) + Diphosphate + AMP (R05578, EC 6.1.1.17). Catalysed by glutamyl-tRNA synthetase: BZG29_10475.
2) L-Glutamyl-tRNA(Glu) => (S)-4-Amino-5-oxopentanoate. L-Glutamyl-tRNA(Glu) + NADPH + H+ <=> (S)-4-Amino-5-oxopentanoate + tRNA(Glu) + NADP+ (R04109, EC 1.2.1.70). Catalysed by glutamyl-tRNA reductase: BZG29_01995.
3) (S)-4-Amino-5-oxopentanoate => 5-Aminolevulinate. 5-Aminolevulinate <=> (S)-4-Amino-5-oxopentanoate (R02272, EC 5.4.3.8). Catalysed by glutamate-1-semialdehyde 2,1-aminomutase: BZG29_25055.
4) 5-Aminolevulinate => Porphobilinogen. 2 5-Aminolevulinate <=> Porphobilinogen + 2 H2O (R00036, EC 4.2.1.24). Catalysed by porphobilinogen synthase: BZG29_16565.
5) Porphobilinogen => Hydroxymethylbilane. 4 Porphobilinogen + H2O <=> Hydroxymethylbilane + 4 Ammonia (R00084, EC 2.5.1.61). Catalysed by hydroxymethylbilane synthase: BZG29_09915.
6) Hydroxymethylbilane => Uroporphyrinogen III. Hydroxymethylbilane <=> Uroporphyrinogen III + H2O (R03165, EC 4.2.1.75). Catalysed by uroporphyrinogen-III synthase: BZG29_09920.
7) Uroporphyrinogen III => Coproporphyrinogen III. Uroporphyrinogen III <=> Coproporphyrinogen III + 4 CO2 (R03197, EC 4.1.1.37). Catalysed by uroporphyrinogen decarboxylase: BZG29_00480.
8) Coproporphyrinogen III => Protoporphyrinogen IX. Coproporphyrinogen III + Oxygen <=> Protoporphyrinogen IX + 2 CO2 + 2 H2O (R03220, EC 1.3.3.3). Catalysed by coproporphyrinogen III oxidase: BZG29_24070. Alternatively: Coproporphyrinogen III + 2 S-Adenosyl-L-methionine <=> Protoporphyrinogen IX + 2 CO2 + 2 L-Methionine + 2 5'-Deoxyadenosine (R06895, EC 1.3.98.3). Catalysed by oxygen-independent coproporphyrinogen III oxidase: BZG29_01140, BZG29_14255.
9) Protoporphyrinogen IX => Protoporphyrin. Protoporphyrinogen IX + 3 Acceptor <=> Protoporphyrin + 3 Reduced acceptor (R12605, EC 1.3.99.-). Catalysed by protoporphyrinogen IX oxidase: BZG29_26785.
10) Protoporphyrin => Heme. Protoporphyrin + Fe2+ <=> Heme + 2 H+ (R00310, EC 4.98.1.1). Catalysed by protoporphyrin/coproporphyrin ferrochelatase: BZG29_26505.

[Cobalamin biosynthesis, cobyrinate a,c-diamide => cobalamin (module M00122, complete in this genome)]
1) Cob(II)yrinate a,c diamide => Adenosyl cobyrinate a,c diamide. 2 ATP + 2 Cob(II)yrinate a,c diamide + [Reduced NADPH---hemoprotein reductase] <=> 2 Triphosphate + 2 Adenosyl cobyrinate a,c diamide + [Oxidized NADPH---hemoprotein reductase] (R12184, EC 2.5.1.17). Catalysed by cob(I)alamin adenosyltransferase: BZG29_05220; cob(I)alamin adenosyltransferase: BZG29_05795.
2) Adenosyl cobyrinate a,c diamide => Adenosyl cobyrinate hexaamide. Adenosyl cobyrinate a,c diamide + 4 L-Glutamine + 4 ATP + 4 H2O <=> Adenosyl cobyrinate hexaamide + 4 L-Glutamate + 4 Orthophosphate + 4 ADP (R05225, EC 6.3.5.10). Catalysed by adenosylcobyric acid synthase: BZG29_05765.
3) Adenosyl cobyrinate hexaamide => Adenosyl cobinamide. ATP + Adenosyl cobyrinate hexaamide + (R)-1-Aminopropan-2-ol <=> ADP + Orthophosphate + Adenosyl cobinamide (R07302, EC 6.3.1.10). Catalysed by cobalamin biosynthesis protein CobC: BZG29_05780; adenosylcobinamide-phosphate synthase: BZG29_05785, BZG29_07200.
4) Adenosyl cobinamide => Adenosyl cobinamide phosphate. Adenosyl cobinamide + ATP <=> Adenosyl cobinamide phosphate + ADP (R05221, EC 2.7.1.156). Catalysed by adenosylcobinamide kinase / adenosylcobinamide-phosphate guanylyltransferase: BZG29_05790. Alternatively: Adenosyl cobinamide + GTP <=> Adenosyl cobinamide phosphate + GDP (R06558, EC 2.7.1.156). Catalysed by adenosylcobinamide kinase / adenosylcobinamide-phosphate guanylyltransferase: BZG29_05790.
Alternative to steps 3-4: Adenosyl cobyrinate hexaamide => Adenosyl cobinamide phosphate. Adenosyl cobyrinate hexaamide + D-1-Aminopropan-2-ol O-phosphate + ATP <=> Adenosyl cobinamide phosphate + ADP + Orthophosphate (R06529, EC 6.3.1.10). Catalysed by cobalamin biosynthesis protein CobC: BZG29_05780; adenosylcobinamide-phosphate synthase: BZG29_05785, BZG29_07200.
5) Adenosyl cobinamide phosphate => Adenosine-GDP-cobinamide. Adenosyl cobinamide phosphate + GTP <=> Adenosine-GDP-cobinamide + Diphosphate (R05222, EC 2.7.7.62). Catalysed by adenosylcobinamide kinase / adenosylcobinamide-phosphate guanylyltransferase: BZG29_05790.
6) New starting compound: Dimethylbenzimidazole => N1-(5-Phospho-alpha-D-ribosyl)-5,6-dimethylbenzimidazole. Nicotinate D-ribonucleotide + Dimethylbenzimidazole <=> Nicotinate + N1-(5-Phospho-alpha-D-ribosyl)-5,6-dimethylbenzimidazole + H+ (R04148, EC 2.4.2.21). Catalysed by nicotinate-nucleotide--dimethylbenzimidazole phosphoribosyltransferase: BZG29_05825.
7) N1-(5-Phospho-alpha-D-ribosyl)-5,6-dimethylbenzimidazole => alpha-Ribazole. N1-(5-Phospho-alpha-D-ribosyl)-5,6-dimethylbenzimidazole + H2O <=> alpha-Ribazole + Orthophosphate (R04594, EC 3.1.3.73). Catalysed by alpha-ribazole phosphatase: BZG29_05815.
8) Adenosine-GDP-cobinamide + alpha-Ribazole => Cobamide coenzyme. Cobamide coenzyme + GMP <=> Adenosine-GDP-cobinamide + alpha-Ribazole (R05223, EC 2.7.8.26). Catalysed by adenosylcobinamide-GDP ribazoletransferase: BZG29_05820.

[Further reactions]
Uroporphyrinogen III => Precorrin 2. 2 S-Adenosyl-L-methionine + Uroporphyrinogen III <=> 2 S-Adenosyl-L-homocysteine + Precorrin 2 (R03194, EC 2.1.1.107). Catalysed by uroporphyrin-III C-methyltransferase: BZG29_12495, BZG29_08440; uroporphyrin-III C-methyltransferase: BZG29_09925.
Sirohydrochlorin => Cobalt-sirohydrochlorin. Sirohydrochlorin + Cobalt ion <=> Cobalt-sirohydrochlorin + 2 H+ (R05807, EC 4.99.1.3). Catalysed by sirohydrochlorin cobaltochelatase: BZG29_08425.
Hydrogenobyrinate a,c diamide => Cob(II)yrinate a,c diamide. Hydrogenobyrinate a,c diamide + Cobalt ion + ATP + H2O <=> Cob(II)yrinate a,c diamide + Orthophosphate + ADP + H+ (R05227, EC 6.6.1.2). Catalysed by cobaltochelatase CobS: BZG29_10100; cobaltochelatase CobT: BZG29_10095.
Coproporphyrin III => Fe-coproporphyrin III. Fe-coproporphyrin III + 2 H+ <=> Coproporphyrin III + Fe2+ (R11329, EC 4.99.1.9). Catalysed by protoporphyrin/coproporphyrin ferrochelatase: BZG29_26505.
Cob(I)yrinate a,c diamide => Adenosyl cobyrinate a,c diamide. Cob(I)yrinate a,c diamide + ATP <=> Adenosyl cobyrinate a,c diamide + Triphosphate (R05220, EC 2.5.1.17). Catalysed by cob(I)alamin adenosyltransferase: BZG29_05220; cob(I)alamin adenosyltransferase: BZG29_05795.
Uroporphyrinogen I => Coproporphyrinogen I. Uroporphyrinogen I <=> Coproporphyrinogen I + 4 CO2 (R04972, EC 4.1.1.37). Catalysed by uroporphyrinogen decarboxylase: BZG29_00480.
Fe2+ => Fe3+. Oxygen + 4 Fe2+ + 4 H+ <=> 4 Fe3+ + 2 H2O (R00078, EC 1.16.3.1). Catalysed by bacterioferritin: BZG29_09430, BZG29_27095.
Heme => Heme O. Heme + H2O + trans,trans-Farnesyl diphosphate <=> Heme O + Diphosphate (R07411, EC 2.5.1.141). Catalysed by heme o synthase: BZG29_05410.
Heme O => Heme A. Heme O + H2O + 2 Acceptor <=> Heme A + 2 Reduced acceptor (R07412, EC 1.17.99.9). Catalysed by heme a synthase: BZG29_05405.
Heme => Biliverdin-IX-delta + Fe2+. Heme + 3 Reduced acceptor + 3 Oxygen <=> Biliverdin-IX-delta + CO + Fe2+ + 3 Acceptor + 3 H2O (R11816, EC 1.14.99.58). Catalysed by heme oxygenase (biliverdin-IX-beta and delta-forming): BZG29_19635.
Heme => Biliverdin-IX-beta + Fe2+. Heme + 3 Reduced acceptor + 3 Oxygen <=> Biliverdin-IX-beta + CO + Fe2+ + 3 Acceptor + 3 H2O (R11817, EC 1.14.99.58). Catalysed by heme oxygenase (biliverdin-IX-beta and delta-forming): BZG29_19635.
Cob(I)alamin => Cobamide coenzyme. ATP + Cob(I)alamin <=> Triphosphate + Cobamide coenzyme (R01492, EC 2.5.1.17). Catalysed by cob(I)alamin adenosyltransferase: BZG29_05220; cob(I)alamin adenosyltransferase: BZG29_05795.
Cobinamide => Adenosyl cobinamide. ATP + Cobinamide <=> Triphosphate + Adenosyl cobinamide (R07268, EC 2.5.1.17). Catalysed by cob(I)alamin adenosyltransferase: BZG29_05220; cob(I)alamin adenosyltransferase: BZG29_05795.

[Modules complete in this genome]
Heme biosynthesis, plants and bacteria, glutamate => heme (M00121)
Cobalamin biosynthesis, cobyrinate a,c-diamide => cobalamin (M00122)
